One subsystem of bin40.fa_assembly.RAST.mdl (vicru93/Community-scale-metabolic-modelling-in-AD), a genome-scale metabolic model of an organism or community that the file does not name: 10 reactions and 12 genes.
The model file names no subsystems; reactions are grouped by the subsystem or pathway that their identifiers have in BiGG, VMH, KEGG or MetaCyc, so a group may be only a fragment of its pathway.

- CTP + L-Cysteine + 4-phosphopantothenate → PPi + CMP + 2 H+ + (R)-4'-Phosphopantothenoyl-L-cysteine in the cytosol. (R)-4'-Phosphopantothenate:L-cysteine ligase (EC 6.3.2.5), encoded by bin40.fa_assembly.RAST.CDS.2393 and bin40.fa_assembly.RAST.CDS.2394.
- H+ + (R)-4'-Phosphopantothenoyl-L-cysteine → CO2 + Phosphopantetheine in the cytosol. N-[(R)-4'-Phosphopantothenoyl]-L-cysteine carboxy-lyase (EC 4.1.1.36), encoded by bin40.fa_assembly.RAST.CDS.2393 and bin40.fa_assembly.RAST.CDS.2394.
- ATP + Phosphopantetheine → PPi + Dephospho-CoA in the cytosol. ATP:pantetheine-4'-phosphate adenylyltransferase (EC 2.7.7.3), encoded by bin40.fa_assembly.RAST.CDS.2758_mRNA and bin40.fa_assembly.RAST.CDS.2758.
- ATP + Dephospho-CoA → ADP + CoA + H+ in the cytosol. ATP:dephospho-CoA 3'-phosphotransferase (EC 2.7.1.24), encoded by bin40.fa_assembly.RAST.CDS.1329_mRNA and bin40.fa_assembly.RAST.CDS.1329.
- ATP + L-Cysteine + 4-phosphopantothenate → PPi + AMP + 2 H+ + (R)-4'-Phosphopantothenoyl-L-cysteine in the cytosol. (R)-4'-Phosphopantothenate:L-cysteine ligase (EC 6.3.2.51, 6.3.2.5), encoded by bin40.fa_assembly.RAST.CDS.2393 and bin40.fa_assembly.RAST.CDS.2394.
- NADP + Pantoate ⇌ NADPH + H+ + 2-Dehydropantoate in the cytosol. (R)-Pantoate:NADP+ 2-oxidoreductase (EC 1.1.1.169), encoded by bin40.fa_assembly.RAST.CDS.2870_mRNA and bin40.fa_assembly.RAST.CDS.2870.
- H2O + 3-Methyl-2-oxobutanoate + 5-10-Methylenetetrahydrofolate ⇌ Tetrahydrofolate + 2-Dehydropantoate in the cytosol. 5,10-Methylenetetrahydrofolate:3-methyl-2-oxobutanoate hydroxymethyltransferase (EC 2.1.2.11), encoded by bin40.fa_assembly.RAST.CDS.165_mRNA and bin40.fa_assembly.RAST.CDS.165.
- CoA + apo-ACP → Adenosine 3-5-bisphosphate + ACP in the cytosol. CoA:apo-[acyl-carrier-protein] pantetheinephosphotransferase (EC 2.7.8.7, 2.7.8.-), no gene assigned.
- NADPH + H+ + ALCTT → NADP + 2,3-Dihydroxy-isovalerate in the cytosol. 2,3-Dihydroxy-3-methylbutanoate:NADP+ oxidoreductase (isomerizing) (EC 1.1.1.86), no gene assigned.
- 2,3-Dihydroxy-isovalerate → H2O + 3-Methyl-2-oxobutanoate in the cytosol. 2,3-Dihydroxy-3-methylbutanoate hydro-lyase (EC 4.2.1.9), encoded by bin40.fa_assembly.RAST.CDS.1519 and bin40.fa_assembly.RAST.CDS.1519_mRNA.

Subsystem: Pantothenate and CoA biosynthesis